Aminosugar metabolism in Bifidobacterium animalis lactis BB 12
Subsystem of AGORA2 Bifidobacterium animalis lactis BB 12, a genome-scale metabolic model of Bifidobacterium animalis lactis BB 12, version 2.01. It holds 11 reactions and 7 genes.

reaction | equation | compartment | EC | gene rule | PMID
AHEXASE3: Hexosaminidase | N,N-diacetylchitobiose + H2O <-> 2 N-acetyl-D-glucosamine | cytosol | 3.2.1.52 | 552531.5.peg.1528 | -
ACGAM2E: N-Acetylglucosamine 2-Epimerase | N-acetyl-D-glucosamine <-> N-acetyl-D-mannosamine | cytosol | 5.1.3.8 | 552531.5.peg.652 | -
GF6PTA: Glutamine-Fructose-6-Phosphate Transaminase | D-Fructose 6-phosphate + L-glutamine -> D-Glucosamine 6-phosphate + L-glutamate | cytosol | 2.6.1.16 | 552531.3.1050.peg | -
HEX11: hexokinase (D-galactosamine:ATP) | ATP + D-Galactosamine -> ADP + D-galactosamine-6-phosphate | cytosol | - | - | -
GALAM6PDA: Galactosamine-6-phosphate deaminase | D-galactosamine-6-phosphate + H2O -> Ammonium + D-Tagatose 6-phosphate | cytosol | - | - | -
UAGDP: UDP-N-Acetylglucosamine Diphosphorylase | N-Acetyl-D-glucosamine 1-phosphate + H+ + UTP -> Diphosphate + UDP-N-acetyl-alpha-D-glucosamine(2-) | cytosol | 2.7.7.23 | 552531.3.1238_5_4.peg | -
UAG2E: UDP-N-acetylglucosamine 2-epimerase | UDP-N-acetyl-alpha-D-glucosamine(2-) <-> UDP-N-acetyl-D-mannosamine | cytosol | 5.1.3.14 | - | -
UACMAMAT: beta-1,4-N-acetylmannosaminyltransferase | UDP-N-acetyl-D-mannosamine + Undecaprenyl diphospho N-acetyl-glucosamine <-> N-Acetyl-beta-D-mannosaminyl-1,4-N-acetyl-D- glucosaminyldiphosphoundecaprenol + H+ + UDP | cytosol | 2.4.1.187 | - | -
UAG4E: UDP-N-Acetylglucosamine 4-Epimerase | UDP-N-acetyl-alpha-D-glucosamine(2-) <-> UDP-N-acetyl-D-galactosamine(2-) | cytosol | 5.1.3.7 | 552531.5.peg.966 | -
UAGCVT_r: UDP-N-acetylglucosamine 1-carboxyvinyltransferase (EC 2.5.1.7) | Phosphoenolpyruvate + UDP-N-acetyl-alpha-D-glucosamine(2-) <-> phosphate + UDP-N-acetyl-3-O-(1-carboxyvinyl)-D-glucosamine | cytosol | 2.5.1.7 | 552531.5.peg.747 | -
UDPGALM: UDPgalactopyranose mutase | UDP-D-galactose(2-) -> UDP-D-galacto-1,4-furanose | cytosol | 5.4.99.9 | 552531.5.peg.370 | -

Genes: 552531.5.peg.652, 552531.5.peg.1528, 552531.3.1050.peg, 552531.5.peg.966, 552531.5.peg.747, 552531.3.1238_5_4.peg, 552531.5.peg.370